A KEGG organism pathway
Organism: Listeria ivanovii subsp. ivanovii WSLC 3010 (Prokaryotes > Bacteria > Bacilli > Listeria)
Derived from the reference map by orthology, which does not show that the pathway is active here.

[Reactions]
* 4-Methylcatechol => 2-Hydroxy-5-methyl-cis,cis-muconic semialdehyde. 4-Methylcatechol + Oxygen <=> 2-Hydroxy-5-methyl-cis,cis-muconic semialdehyde (R05295, EC 1.13.11.2). Catalysed by catechol 2,3-dioxygenase: JL52_03245.
* 2-Hydroxy-5-methyl-cis,cis-muconate <=> 2-Oxo-5-methyl-cis-muconate (R05389, EC 5.3.2.6). Catalysed by 4-oxalocrotonate tautomerase: JL52_13050.
* 2,3-Dihydroxytoluene => 2-Hydroxy-6-keto-2,4-heptadienoate. 2,3-Dihydroxytoluene + Oxygen <=> 2-Hydroxy-6-keto-2,4-heptadienoate (R04089, EC 1.13.11.2). Catalysed by catechol 2,3-dioxygenase: JL52_03245.

The pathway described above: Xylene degradation - Listeria ivanovii subsp. ivanovii WSLC 3010
KEGG pathway lii00622
Class: Metabolism > Xenobiotics biodegradation and metabolism
